One subsystem of KBase model GCF_000055945.1, a genome-scale metabolic model of Lawsonia intracellularis PHE/MN1-00: 10 reactions and 7 genes.
The model file names no subsystems; reactions are grouped by the subsystem or pathway that their identifiers have in BiGG, VMH, KEGG or MetaCyc, so a group may be only a fragment of its pathway.

1. Nicotinamide ribonucleotide phosphohydrolase, EC 3.1.3.5
   H2O + Nicotinamide ribonucleotide => Phosphate + N-Ribosylnicotinamide  (cytosol)
   Genes: LI_RS06385

2. ATP:NAD+ 2'-phosphotransferase, EC 2.7.1.23
   ATP + NAD <=> NADP + ADP + H+  (cytosol)
   Genes: LI_RS05515

3. L-aspartate:oxygen oxidoreductase, EC 1.4.3.16
   O2 + L-Aspartate => H2O2 + H+ + Iminoaspartate  (cytosol)
   Genes: LI_RS01995

4. glycerone phosphate:iminosuccinate alkyltransferase (cyclizing), EC 2.5.1.72
   Glycerone-phosphate + Iminoaspartate => 2 H2O + Phosphate + Quinolinate  (cytosol)
   Genes: LI_RS01990

5. Nicotinate-nucleotide:pyrophosphate phosphoribosyltransferase (carboxylating), EC 2.4.2.19
   H+ + PRPP + Quinolinate => CO2 + PPi + Nicotinate ribonucleotide  (cytosol)
   Genes: LI_RS01985

6. Nicotinate D-ribonucleotide phosphohydrolase, EC 3.1.3.5
   H2O + Nicotinate ribonucleotide => Phosphate + Nicotinate D-ribonucleoside  (cytosol)
   Genes: LI_RS06385

7. ATP:nicotinamide-nucleotide adenylyltransferase, EC 2.7.7.1, 2.7.7.18
   ATP + Nicotinate ribonucleotide <=> PPi + Deamido-NAD  (cytosol)
   Genes: LI_RS00340

8. Deamido-NAD+:L-glutamine amido-ligase (AMP-forming), EC 6.3.5.1
   H2O + ATP + L-Glutamine + Deamido-NAD => NAD + PPi + AMP + L-Glutamate + 2 H+  (cytosol)
   Genes: LI_RS01365

9. deamido-NAD+:ammonia ligase (AMP-forming), EC 6.3.1.5, 6.3.5.1
   ATP + NH3 + Deamido-NAD => NAD + PPi + AMP + 2 H+  (cytosol)
   Genes: LI_RS01365

10. Nicotinate D-ribonucleotide:diphosphate phosphoribosyltransferase, EC 2.4.2.11
   PRPP + Niacin => PPi + Nicotinate ribonucleotide  (cytosol)

Subsystem: Nicotinate and nicotinamide metabolism